Mycolic acid biosynthesis - Solibacillus silvestris DSM 12223
KEGG pathway ssil00074
Organism: Solibacillus silvestris DSM 12223 (Prokaryotes > Bacteria > Bacilli > Solibacillus)
Projected from a reference pathway through KEGG orthologs, so not all of it need apply to this organism.
Class: Metabolism > Lipid metabolism

Mycolic acids are alpha-alkyl, beta-hydroxy long-chain fatty acids, which are essential components of the cell walls of mycobacteria and related bacteria such as Nocardia and Rhodococcus. The structures of mycolic acids are composed of a meromycolic chain and an alpha-branch. Functional groups and carbon chain lengths vary depending on the genus, species and strain levels of bacteria. Corynebacteria also synthesize mycolic acids, called corynomycolic acids, which are shorter and less modified than mycobacterial mycolic acids. In mycobacteria, the biosynthetic pathway starts with de novo synthesis and elongation of fatty acids by FAS I and FAS II, respectively. FAS II products undergo further elongation, desaturation and modification to produce meromycolic acids, while carboxylation of very-long-chain acyl-CoA further elongated by FAS I yields carboxyacyl-CoA (alpha-branch). Mycolic beta-ketoester formed by condensation of the activated meromycolic chain and the carboxylated acyl chain, upon reduction, leads to the mature mycolate, TMM (trehalose monomycolate). Mycolyltransferase (Ag85) then catalyzes the transfer of a mycolate from TMM to the cell wall arabinogalactan and to other TMMs to form mAGP and TDM (trehalose dimycolate), respectively.

Reactions:
- Malonyl-CoA + Acyl-carrier protein => Malonyl-[acyl-carrier protein]. Malonyl-CoA + Acyl-carrier protein <=> CoA + Malonyl-[acyl-carrier protein] (R01626, EC 2.3.1.39). Catalysed by [acyl-carrier-protein] S-malonyltransferase: SOLI23_03390.
- Apo-[acyl-carrier protein] => Acyl-carrier protein. CoA + Apo-[acyl-carrier protein] <=> Adenosine 3',5'-bisphosphate + Acyl-carrier protein (R01625, EC 2.7.8.7). Catalysed by holo-[acyl-carrier protein] synthase: SOLI23_16740.

Other genes on the map:
- SOLI23_03400: acyl carrier protein [K02078]
- SOLI23_04080: hypothetical protein [K02078]
